AGORA2 Blautia nov ERR2230136: Arginine and proline metabolism
Organism: Blautia nov ERR2230136
13 reactions and 18 genes.

- 5-Deoxyadenosine + H2O => 5-deoxyribose + Adenine in the cytosol. 5-deoxyadenosine nuclosidase, no gene assigned.
- N(2)-acetyl-L-ornithine + 2-Oxoglutarate <=> 2-acetamido-5-oxopentanoate + L-glutamate in the cytosol. acetylornithine transaminase (EC 2.6.1.11), encoded by ERR2230136.contigs.RAST.CDS.3424 or ERR2230136.contigs.RAST.CDS.2337. MetaNetX MNXR30610.
- ATP + L-glutamate => ADP + L-Glutamate 5-phosphate in the cytosol. glutamate 5-kinase (EC 2.7.2.11), encoded by ERR2230136.contigs.RAST.CDS.557. MetaNetX MNXR32778.
- L-Glutamate 5-phosphate + H+ + NADPH <=> L-Glutamate 5-semialdehyde + NADP+ + phosphate in the cytosol. Glutamate-5-semialdehyde dehydrogenase, reversible (EC 1.2.1.41), encoded by ERR2230136.contigs.RAST.CDS.560. MetaNetX MNXR2454.
- N(2)-acetyl-L-ornithine + L-glutamate <=> N-acetyl-L-glutamate(2-) + Ornithine in the cytosol. ornithine transacetylase (EC 2.3.1.35), encoded by ERR2230136.contigs.RAST.CDS.3426. MetaNetX MNXR32051.
- N-acetyl-L-glutamate(2-) + ATP => N-acetyl-L-gamma-glutamyl phosphate(3-) + ADP in the cytosol. acetylglutamate kinase (EC 2.7.2.8), encoded by ERR2230136.contigs.RAST.CDS.3425. MetaNetX MNXR382.
- L-arginine + H+ => agmatinium(2+) + CO2 in the cytosol. arginine decarboxylase (EC 4.1.1.19), encoded by ERR2230136.contigs.RAST.CDS.946 or ERR2230136.contigs.RAST.CDS.1960. MetaNetX MNXR778.
- agmatinium(2+) + H2O => Putrescine + Urea in the cytosol. agmatinase (EC 3.5.3.11), encoded by ERR2230136.contigs.RAST.CDS.1962. MetaNetX MNXR558.
- ATP + CO2 + Ammonium <=> ADP + Carbamoyl phosphate + 2 H+ in the cytosol. Carbamate kinase (EC 2.7.2.2), encoded by ERR2230136.contigs.RAST.CDS.2268 or ERR2230136.contigs.RAST.CDS.690. MetaNetX MNXR81878.
- 2-Oxoglutarate + erythro-4-hydroxy-L-glutamate(1-) => 4-hydroxy-2-oxoglutarate(2-) + L-glutamate in the cytosol. L-Erythro-4-Hydroxyglutamate:2-Oxoglutarate Aminotransferase (EC 2.6.1.1), encoded by ERR2230136.contigs.RAST.CDS.3048 or ERR2230136.contigs.RAST.CDS.404 or ERR2230136.contigs.RAST.CDS.3172 or ERR2230136.contigs.RAST.CDS.1748. MetaNetX MNXR33771.
- 5-Methylthioadenosine + H2O => 5-Methylthio-D-ribose + Adenine in the cytosol. methylthioadenosine nucleosidase (EC 3.2.2.16), encoded by (ERR2230136.contigs.RAST.CDS.2550 or ERR2230136.contigs.RAST.CDS.1196) and (ERR2230136.contigs.RAST.CDS.2550 or ERR2230136.contigs.RAST.CDS.1196). MetaNetX MNXR3638.
- NADP+ + L-proline <=> 1-Pyrroline-5-carboxylate + 2 H+ + NADPH in the cytosol. L-ProlineNADP+ 5-oxidoreductase (EC 1.5.1.2), encoded by ERR2230136.contigs.RAST.CDS.3473. MetaNetX MNXR7299.
- NAD+ + L-proline => 1-Pyrroline-5-carboxylate + 2 H+ + NADH in the cytosol. L-ProlineNAD+ 5-Oxidoreductase (EC 1.5.1.2, 1.5.99.8), encoded by ERR2230136.contigs.RAST.CDS.3473. Rhea 14108; KEGG R01248; MetaNetX MNXR102303.